Pathway: 2-Oxocarboxylic acid metabolism - Mergibacter septicus
KEGG pathway msep01210
Organism: Mergibacter septicus (Prokaryotes > Bacteria > other Gammaproteobacteria > Mergibacter)
The steps and any description are KEGG's general ones. This genome's genes are matched to them by orthology.
Only part of this genome's gene assignments is listed here.
Class: Pathway map

2-Oxocarboxylic acids, also called 2-oxo acids and alpha-keto acids, are the most elementary set of metabolites that includes pyruvate (2-oxopropanoate), 2-oxobutanoate, oxaloacetate (2-oxosuccinate) and 2-oxoglutarate. This diagram illustrates the architecture of chain extension and modification reaction modules for 2-oxocarboxylic acids. The chain extension module RM001 is a tricarboxylic pathway where acetyl-CoA derived carbon is used to extend the chain length by one. The chain modification modules RM002 (including RM032) and RM033, together with a reductive amination step (RC00006 or RC00036), generate basic and branched-chain amino acids, respectively. The modification module RM030 is used in the biosynthesis of glucosinolates, a class of plant secondary metabolites, for conversion to oxime followed by addition of thio-glucose moiety. Furthermore, the chain extension from 2-oxoadipate to 2-oxosuberate is followed by coenzyme B biosynthesis in methonogenic archaea.

Valine/isoleucine biosynthesis, pyruvate => valine / 2-oxobutanoate => isoleucine (module M00019, complete in this genome):
(1) Pyruvate => (S)-2-Acetolactate. (S)-2-Acetolactate + CO2 <=> 2 Pyruvate (R00226, EC 2.2.1.6). Catalysed by acetolactate synthase I/II/III large subunit: CEP49_01850, CEP49_02990; acetolactate synthase I/III small subunit: CEP49_01845; acetolactate synthase II small subunit: CEP49_02985.
(2) (S)-2-Acetolactate <=> 3-Hydroxy-3-methyl-2-oxobutanoic acid (R05071, EC 1.1.1.86). Catalysed by ketol-acid reductoisomerase: CEP49_02040.
(3) 3-Hydroxy-3-methyl-2-oxobutanoic acid => (R)-2,3-Dihydroxy-3-methylbutanoate. (R)-2,3-Dihydroxy-3-methylbutanoate + NADP+ <=> 3-Hydroxy-3-methyl-2-oxobutanoic acid + NADPH + H+ (R04440, EC 1.1.1.86). Catalysed by ketol-acid reductoisomerase: CEP49_02040.
  Alternative to steps 2-3: (S)-2-Acetolactate => (R)-2,3-Dihydroxy-3-methylbutanoate. (R)-2,3-Dihydroxy-3-methylbutanoate + NADP+ <=> (S)-2-Acetolactate + NADPH + H+ (R04439, EC 1.1.1.86). Catalysed by ketol-acid reductoisomerase: CEP49_02040.
(4) (R)-2,3-Dihydroxy-3-methylbutanoate => 3-Methyl-2-oxobutanoic acid. (R)-2,3-Dihydroxy-3-methylbutanoate <=> 3-Methyl-2-oxobutanoic acid + H2O (R04441, EC 4.2.1.9). Catalysed by dihydroxy-acid dehydratase: CEP49_02980.
(5) 3-Methyl-2-oxobutanoic acid <=> L-Valine. L-Valine + 2-Oxoglutarate <=> 3-Methyl-2-oxobutanoic acid + L-Glutamate (R01214, EC 2.6.1.42). Catalysed by branched-chain amino acid aminotransferase: CEP49_03620.
(6) New starting compound: 2-Oxobutanoate => (S)-2-Aceto-2-hydroxybutanoate. Pyruvate + 2-Oxobutanoate <=> (S)-2-Aceto-2-hydroxybutanoate + CO2 (R08648, EC 2.2.1.6). Catalysed by acetolactate synthase I/II/III large subunit: CEP49_01850, CEP49_02990; acetolactate synthase I/III small subunit: CEP49_01845; acetolactate synthase II small subunit: CEP49_02985.
(7) (S)-2-Aceto-2-hydroxybutanoate <=> (R)-3-Hydroxy-3-methyl-2-oxopentanoate (R05069, EC 1.1.1.86). Catalysed by ketol-acid reductoisomerase: CEP49_02040.
(8) (R)-3-Hydroxy-3-methyl-2-oxopentanoate => (R)-2,3-Dihydroxy-3-methylpentanoate. (R)-2,3-Dihydroxy-3-methylpentanoate + NADP+ <=> (R)-3-Hydroxy-3-methyl-2-oxopentanoate + NADPH + H+ (R05068, EC 1.1.1.86). Catalysed by ketol-acid reductoisomerase: CEP49_02040.
(9) (R)-2,3-Dihydroxy-3-methylpentanoate => (S)-3-Methyl-2-oxopentanoic acid. (R)-2,3-Dihydroxy-3-methylpentanoate <=> (S)-3-Methyl-2-oxopentanoic acid + H2O (R05070, EC 4.2.1.9). Catalysed by dihydroxy-acid dehydratase: CEP49_02980.
(10) (S)-3-Methyl-2-oxopentanoic acid <=> L-Isoleucine. L-Isoleucine + 2-Oxoglutarate <=> (S)-3-Methyl-2-oxopentanoic acid + L-Glutamate (R02199, EC 2.6.1.42). Catalysed by branched-chain amino acid aminotransferase: CEP49_03620.

Citrate cycle, first carbon oxidation, oxaloacetate => 2-oxoglutarate (module M00010, complete in this genome):
(1) Oxaloacetate + Acetyl-CoA => Citrate. Citrate + CoA <=> Acetyl-CoA + H2O + Oxaloacetate (R00351, EC 2.3.3.1). Catalysed by citrate synthase: CEP49_01975.
(2) Citrate => Isocitrate. Citrate <=> cis-Aconitate + H2O (R01325, EC 4.2.1.3). Catalysed by aconitate hydratase 2 / 2-methylisocitrate dehydratase: acnB (CEP49_04480). Then: Isocitrate <=> cis-Aconitate + H2O (R01900, EC 4.2.1.3). Catalysed by aconitate hydratase 2 / 2-methylisocitrate dehydratase: acnB. Alternatively: Citrate <=> Isocitrate (R01324, EC 4.2.1.3). Catalysed by aconitate hydratase 2 / 2-methylisocitrate dehydratase: acnB.
(3) Isocitrate => 2-Oxoglutarate. Isocitrate + NADP+ <=> Oxalosuccinate + NADPH + H+ (R01899, EC 1.1.1.42). Catalysed by isocitrate dehydrogenase: CEP49_04440. Then: Oxalosuccinate <=> 2-Oxoglutarate + CO2 (R00268, EC 1.1.1.42). Catalysed by isocitrate dehydrogenase: CEP49_04440. Alternatively: Isocitrate + NADP+ <=> 2-Oxoglutarate + CO2 + NADPH + H+ (R00267, EC 1.1.1.42). Catalysed by isocitrate dehydrogenase: CEP49_04440.

Ornithine biosynthesis, glutamate => ornithine (module M00028, complete in this genome):
(1) L-Glutamate => N-Acetyl-L-glutamate. Acetyl-CoA + L-Glutamate <=> CoA + N-Acetyl-L-glutamate (R00259, EC 2.3.1.1). Catalysed by amino-acid N-acetyltransferase: CEP49_06060.
(2) N-Acetyl-L-glutamate => N-Acetyl-L-glutamate 5-phosphate. ATP + N-Acetyl-L-glutamate <=> ADP + N-Acetyl-L-glutamate 5-phosphate (R02649, EC 2.7.2.8). Catalysed by acetylglutamate kinase: argB (CEP49_00860).
(3) N-Acetyl-L-glutamate 5-phosphate => N-Acetyl-L-glutamate 5-semialdehyde. N-Acetyl-L-glutamate 5-semialdehyde + Orthophosphate + NADP+ <=> N-Acetyl-L-glutamate 5-phosphate + NADPH + H+ (R03443, EC 1.2.1.38). Catalysed by N-acetyl-gamma-glutamyl-phosphate reductase: CEP49_00855.
(4) N-Acetyl-L-glutamate 5-semialdehyde => N-Acetylornithine. N-Acetylornithine + 2-Oxoglutarate <=> N-Acetyl-L-glutamate 5-semialdehyde + L-Glutamate (R02283, EC 2.6.1.11). Catalysed by acetylornithine/N-succinyldiaminopimelate aminotransferase: CEP49_03340.
(5) N-Acetylornithine => L-Ornithine. N-Acetylornithine + H2O <=> Acetate + L-Ornithine (R00669, EC 3.5.1.16). Catalysed by acetylornithine deacetylase: CEP49_00850.

Leucine biosynthesis, 2-oxoisovalerate => 2-oxoisocaproate (module M00432, complete in this genome):
(1) 3-Methyl-2-oxobutanoic acid + Acetyl-CoA => alpha-Isopropylmalate. alpha-Isopropylmalate + CoA <=> Acetyl-CoA + 3-Methyl-2-oxobutanoic acid + H2O (R01213, EC 2.3.3.13). Catalysed by 2-isopropylmalate synthase: CEP49_02505.
(2) alpha-Isopropylmalate => (2R,3S)-3-Isopropylmalate. alpha-Isopropylmalate <=> 2-Isopropylmaleate + H2O (R03968, EC 4.2.1.33). Catalysed by 3-isopropylmalate/(R)-2-methylmalate dehydratase large subunit: leuC (CEP49_02515); 3-isopropylmalate/(R)-2-methylmalate dehydratase small subunit: leuD (CEP49_02520). Then: (2R,3S)-3-Isopropylmalate <=> 2-Isopropylmaleate + H2O (R04001, EC 4.2.1.33). Catalysed by 3-isopropylmalate/(R)-2-methylmalate dehydratase large subunit: leuC; 3-isopropylmalate/(R)-2-methylmalate dehydratase small subunit: leuD.
(3) (2R,3S)-3-Isopropylmalate => 4-Methyl-2-oxopentanoate. (2R,3S)-3-Isopropylmalate + NAD+ <=> (2S)-2-Isopropyl-3-oxosuccinate + NADH + H+ (R04426, EC 1.1.1.85). Catalysed by 3-isopropylmalate dehydrogenase: leuB (CEP49_02510). Then: 4-Methyl-2-oxopentanoate + CO2 <=> (2S)-2-Isopropyl-3-oxosuccinate (R01652). Non-enzymatic.

Isoleucine biosynthesis, pyruvate => 2-oxobutanoate (module M00535, partly present):
(1) Pyruvate => (R)-2-Methylmalate. Reaction R07399.
(2) (R)-2-Methylmalate => 2-Methylmaleate. (R)-2-Methylmalate <=> 2-Methylmaleate + H2O (R03896, EC 4.2.1.35). Catalysed by 3-isopropylmalate/(R)-2-methylmalate dehydratase large subunit: leuC; 3-isopropylmalate/(R)-2-methylmalate dehydratase small subunit: leuD.
(3) 2-Methylmaleate => D-erythro-3-Methylmalate. 2-Methylmaleate + H2O <=> D-erythro-3-Methylmalate (R03898, EC 4.2.1.35). Catalysed by 3-isopropylmalate/(R)-2-methylmalate dehydratase large subunit: leuC; 3-isopropylmalate/(R)-2-methylmalate dehydratase small subunit: leuD.
(4) D-erythro-3-Methylmalate => 2-Oxobutanoate. 2-Oxobutanoate + CO2 + NADH + H+ <=> D-erythro-3-Methylmalate + NAD+ (R00994, EC 1.1.1.85). Catalysed by 3-isopropylmalate dehydrogenase: leuB.

Further reactions:
  L-Aspartate => 4-Phospho-L-aspartate. ATP + L-Aspartate <=> ADP + 4-Phospho-L-aspartate (R00480, EC 2.7.2.4). Catalysed by aspartate kinase: CEP49_01890.
  4-Phospho-L-aspartate => L-Aspartate 4-semialdehyde. L-Aspartate 4-semialdehyde + Orthophosphate + NADP+ <=> 4-Phospho-L-aspartate + NADPH + H+ (R02291, EC 1.2.1.11). Catalysed by aspartate-semialdehyde dehydrogenase: asd (CEP49_03995).
  2-Oxoglutarate <=> L-Glutamate. L-Alanine + 2-Oxoglutarate <=> Pyruvate + L-Glutamate (R00258, EC 2.6.1.2). Catalysed by alanine-synthesizing transaminase: CEP49_06050.
  Links 2-Oxoglutarate + L-Phenylalanine and L-Glutamate + Phenylpyruvate. L-Phenylalanine + 2-Oxoglutarate <=> Phenylpyruvate + L-Glutamate (R00694, EC 2.6.1.1). Catalysed by aspartate aminotransferase: CEP49_02065.
  Links 2-Oxoglutarate + L-Tyrosine and L-Glutamate + 3-(4-Hydroxyphenyl)pyruvate. L-Tyrosine + 2-Oxoglutarate <=> 3-(4-Hydroxyphenyl)pyruvate + L-Glutamate (R00734, EC 2.6.1.1). Catalysed by aspartate aminotransferase: CEP49_02065.
  2-Oxoglutarate => Succinyl-CoA. 2-Oxoglutarate + CoA + NAD+ <=> Succinyl-CoA + CO2 + NADH + H+ (R08549, EC 1.2.1.105). Catalysed by 2-oxoglutarate dehydrogenase E1 component: sucA (CEP49_01970); dihydrolipoyl dehydrogenase: lpdA (CEP49_01485); 2-oxoglutarate dehydrogenase E2 component (dihydrolipoamide succinyltransferase): CEP49_01965.
  2-Oxoadipate => Glutaryl-CoA. 2-Oxoadipate + CoA + NAD+ <=> Glutaryl-CoA + CO2 + NADH + H+ (R01933, EC 1.2.1.-). Catalysed by dihydrolipoyl dehydrogenase: lpdA; 2-oxoglutarate dehydrogenase E2 component (dihydrolipoamide succinyltransferase): CEP49_01965.
  Pyruvate => Acetyl-CoA. Pyruvate + CoA + NAD+ <=> Acetyl-CoA + CO2 + NADH + H+ (R00209, EC 1.2.1.104). Catalysed by pyruvate dehydrogenase E1 component: aceE (CEP49_01475); dihydrolipoyl dehydrogenase: lpdA; pyruvate dehydrogenase E2 component (dihydrolipoyllysine-residue acetyltransferase): CEP49_01480.
  3-Methyl-2-oxobutanoic acid => 2-Methylpropanoyl-CoA. 3-Methyl-2-oxobutanoic acid + CoA + NAD+ <=> 2-Methylpropanoyl-CoA + CO2 + NADH + H+ (R01210, EC 1.2.1.25). Catalysed by dihydrolipoyl dehydrogenase: lpdA.
  2-Oxobutanoate <=> (S)-2-Aminobutanoate. (S)-2-Aminobutanoate + 2-Oxoglutarate <=> 2-Oxobutanoate + L-Glutamate (R10991, EC 2.6.1.42). Catalysed by branched-chain amino acid aminotransferase: CEP49_03620.
  (S)-3-Methyl-2-oxopentanoic acid => (S)-2-Methylbutanoyl-CoA. (S)-3-Methyl-2-oxopentanoic acid + CoA + NAD+ <=> (S)-2-Methylbutanoyl-CoA + CO2 + NADH + H+ (R03171, EC 1.2.1.25). Catalysed by dihydrolipoyl dehydrogenase: lpdA.
  Oxaloacetate <=> L-Aspartate. L-Aspartate + 2-Oxoglutarate <=> Oxaloacetate + L-Glutamate (R00355, EC 2.6.1.1). Catalysed by aspartate aminotransferase: CEP49_02065.
  alpha-Isopropylmalate => (2R,3S)-3-Isopropylmalate. (2R,3S)-3-Isopropylmalate <=> alpha-Isopropylmalate (R10170, EC 4.2.1.33). Catalysed by 3-isopropylmalate/(R)-2-methylmalate dehydratase large subunit: leuC; 3-isopropylmalate/(R)-2-methylmalate dehydratase small subunit: leuD.
  (2R,3S)-3-Isopropylmalate => 4-Methyl-2-oxopentanoate. (2R,3S)-3-Isopropylmalate + NAD+ <=> 4-Methyl-2-oxopentanoate + CO2 + NADH + H+ (R10052, EC 1.1.1.85). Catalysed by 3-isopropylmalate dehydrogenase: leuB.
  4-Methyl-2-oxopentanoate <=> L-Leucine. L-Leucine + 2-Oxoglutarate <=> 4-Methyl-2-oxopentanoate + L-Glutamate (R01090, EC 2.6.1.42). Catalysed by branched-chain amino acid aminotransferase: CEP49_03620.
  4-Methyl-2-oxopentanoate => 3-Methylbutanoyl-CoA. 4-Methyl-2-oxopentanoate + CoA + NAD+ <=> 3-Methylbutanoyl-CoA + CO2 + NADH + H+ (R01651, EC 1.2.1.25). Catalysed by dihydrolipoyl dehydrogenase: lpdA.
  2-(2'-Methylthio)ethylmalic acid <=> 3-(2'-Methylthio)ethylmalic acid (R08620, EC 4.2.1.170). Catalysed by 3-isopropylmalate/(R)-2-methylmalate dehydratase large subunit: leuC.
  Links 2-Oxo-5-methylthiopentanoic acid and Homomethionine. 2-Oxo-5-methylthiopentanoic acid + L-Amino acid <=> Homomethionine + 2-Oxo acid (R08622, EC 2.6.1.-). Catalysed by branched-chain amino acid aminotransferase: CEP49_03620.
  2-(3'-Methylthio)propylmalic acid <=> 3-(3'-Methylthio)propylmalic acid (R08624, EC 4.2.1.170). Catalysed by 3-isopropylmalate/(R)-2-methylmalate dehydratase large subunit: leuC.
  Links 2-Oxo-6-methylthiohexanoic acid and Dihomomethionine. 2-Oxo-6-methylthiohexanoic acid + L-Amino acid <=> Dihomomethionine + 2-Oxo acid (R08626, EC 2.6.1.-). Catalysed by branched-chain amino acid aminotransferase: CEP49_03620.
  2-(4'-Methylthio)butylmalic acid <=> 3-(4'-Methylthio)butylmalic acid (R08628, EC 4.2.1.170). Catalysed by 3-isopropylmalate/(R)-2-methylmalate dehydratase large subunit: leuC.
  2-(5'-Methylthio)pentylmalic acid <=> 3-(5'-Methylthio)pentylmalic acid (R08634, EC 4.2.1.170). Catalysed by 3-isopropylmalate/(R)-2-methylmalate dehydratase large subunit: leuC.
  2-(6'-Methylthio)hexylmalic acid <=> 3-(6'-Methylthio)hexylmalic acid (R08641, EC 4.2.1.170). Catalysed by 3-isopropylmalate/(R)-2-methylmalate dehydratase large subunit: leuC.
  2-(7'-Methylthio)heptylmalic acid <=> 3-(7'-Methylthio)heptylmalic acid (R08645, EC 4.2.1.170). Catalysed by 3-isopropylmalate/(R)-2-methylmalate dehydratase large subunit: leuC.

Modules complete in this genome:
  Valine/isoleucine biosynthesis, pyruvate => valine / 2-oxobutanoate => isoleucine (M00019)
  Ornithine biosynthesis, glutamate => ornithine (M00028)
  Citrate cycle, first carbon oxidation, oxaloacetate => 2-oxoglutarate (M00010)
  Citrate cycle, second carbon oxidation, 2-oxoglutarate => oxaloacetate (M00011)
  Leucine biosynthesis, 2-oxoisovalerate => 2-oxoisocaproate (M00432)
  Pyruvate oxidation, pyruvate => acetyl-CoA (M00307)

Related pathways:
  Citrate cycle (TCA cycle); Arginine biosynthesis; Alanine, aspartate and glutamate metabolism; Glycine, serine and threonine metabolism; Cysteine and methionine metabolism; Valine, leucine and isoleucine biosynthesis; Lysine biosynthesis; Lysine degradation; Pyruvate metabolism; Propanoate metabolism; Methane metabolism
